Glycolysis / Gluconeogenesis in Marinobacter hydrocarbonoclasticus ATCC 49840
Subsystem of Path2Models BMID000000142542, a genome-scale metabolic model of Marinobacter hydrocarbonoclasticus ATCC 49840. It holds 37 reactions and 41 genes.
The model assigns no subsystems; reactions are grouped by the KEGG pathway of their KEGG reaction, so a group may be only a fragment of its pathway. Arrows are two-way because the pipeline did not curate directions.

reaction | equation | compartment | EC | gene rule | PMID
D-fructose-1,6-bisphosphate D-glyceraldehyde-3-phosphate-lyase (glycerone-phosphate-forming) | D-fructofuranose 1,6-bisphosphate(4-) <-> D-glyceraldehyde 3-phosphate + glycerone phosphate | intracellular | 4.1.2.13 | MARHY_RS10540 or fba | -
D-glyceraldehyde-3-phosphate:NAD+ oxidoreductase (phosphorylating) | H(+) + NADH(2-) + 3-phosphonato-D-glyceroyl phosphate(4-) <-> D-glyceraldehyde 3-phosphate + NAD(+) + phosphate | intracellular | 1.2.1.12, 1.2.1.13, 1.2.1.59 | MARHY_RS06555 or MARHY_RS16875 | -
D-glyceraldehyde-3-phosphate aldose-ketose-isomerase | glycerone phosphate <-> D-glyceraldehyde 3-phosphate | intracellular | 5.3.1.1 | tpiA | -
D-glyceraldehyde-3-phosphate:NADP+ oxidoreductase (phosphorylating) | H(+) + 3-phosphonato-D-glyceroyl phosphate(4-) + NADPH <-> NADP(+) + D-glyceraldehyde 3-phosphate + phosphate | intracellular | 1.2.1.13, 1.2.1.59 | MARHY_RS06555 or MARHY_RS16875 | -
Ethanol:NADP+ oxidoreductase | H(+) + NADPH + acetaldehyde <-> ethanol + NADP(+) | intracellular | 1.1.1.1, 1.1.1.184, 1.1.1.191, 1.1.1.2, 1.1.1.21, 1.1.1.215, 1.1.1.263, 1.1.1.265, 1.1.1.283, 1.1.1.71, 1.1.1.72, 1.1.1.79, 1.1.1.91 | MARHY_RS01295 or MARHY_RS04670 or MARHY_RS15560 or MARHY_RS15575 | -
ethanol:NAD+ oxidoreductase | H(+) + NADH(2-) + acetaldehyde <-> ethanol + NAD(+) | intracellular | 1.1.1.1, 1.1.1.6, 1.1.1.71, 1.1.1.78 | MARHY_RS01295 or MARHY_RS04670 or MARHY_RS15560 or MARHY_RS15575 | -
ethanol:cytochrome c oxidoreductase | 2 H(+) + 2 ferrocytochrome c + acetaldehyde <-> 2 ferricytochrome c + ethanol | intracellular | 1.1.2.8 | MARHY_RS15560 or MARHY_RS15575 or MARHY_RS01295 or MARHY_RS04670 | -
ethanol:cytochrome c oxidoreductase | 2 H(+) + 2 a reduced cytochrome cL + acetaldehyde <-> ethanol + 2 Cytochrome cL | intracellular | 1.1.2.7 | MARHY_RS01295 or MARHY_RS04670 or MARHY_RS15560 or MARHY_RS15575 | -
enzyme N6-(dihydrolipoyl)lysine:NAD+ oxidoreductase | H(+) + NADH(2-) + Enzyme N6-(lipoyl)lysine <-> dihydrolipoylprotein + NAD(+) | intracellular | 1.8.1.4 | MARHY_RS09325 or lpdA or MARHY_RS16110 or odhB or MARHY_RS10080 or MARHY_RS09525 or MARHY_RS09530 or MARHY_RS09535 or aceF or aceE | -
acetyl-CoA:enzyme N6-(dihydrolipoyl)lysine S-acetyltransferase | dihydrolipoylprotein + acetyl-CoA(4-) <-> CoA + [Dihydrolipoyllysine-residue acetyltransferase] S-acetyldihydrolipoyllysine | intracellular | 2.3.1.12 | aceF or MARHY_RS09325 or lpdA or aceE or MARHY_RS16110 | -
R03270 | H(+) + [Dihydrolipoyllysine-residue acetyltransferase] S-acetyldihydrolipoyllysine + Thiamine diphosphate <-> 2-Hydroxyethyl-ThPP + Enzyme N6-(lipoyl)lysine | intracellular | 1.2.4.1 | aceE or MARHY_RS09325 or lpdA or aceF or MARHY_RS16110 | -
pyruvate:thiamin diphosphate acetaldehydetransferase (decarboxylating) | H(+) + H(+) + pyruvate + Thiamine diphosphate <-> CO(2) + 2-Hydroxyethyl-ThPP | intracellular | 1.2.4.1, 2.2.1.6, 4.1.1.1 | aceE or MARHY_RS03620 or ilvN or MARHY_RS04325 or MARHY_RS05610 or ilvG or MARHY_RS15395 or MARHY_RS09325 or lpdA or aceF or MARHY_RS16110 | -
ATP:oxaloacetate carboxy-lyase (transphosphorylating;phosphoenolpyruvate-forming) | CO(2) + ADP + phosphoenolpyruvate <-> ATP + oxaloacetate | intracellular | 4.1.1.49 | MARHY_RS17420 or ppc | -
GTP:oxaloacetate carboxy-lyase (adding GTP;phosphoenolpyruvate-forming) | H(+) + oxaloacetate + GTP <-> CO(2) + GDP(2-) + phosphoenolpyruvate | intracellular | 4.1.1.32 | ppc or MARHY_RS17420 | -
pyruvate:ferredoxin 2-oxidoreductase (CoA-acetylating) | H(+) + CO(2) + reduced ferredoxin + acetyl-CoA(4-) <-> CoA + oxidized ferredoxin + pyruvate | intracellular | 1.2.7.-, 1.2.7.1 | MARHY_RS09325 or lpdA or aceF or aceE or MARHY_RS16110 | -
ATP:pyruvate 2-O-phosphotransferase | pyruvate + ATP <-> H(+) + ADP + phosphoenolpyruvate | intracellular | 2.7.1.40 | pyk or ndk or ppsA | -
2-phospho-D-glycerate hydro-lyase (phosphoenolpyruvate-forming) | H2O + phosphoenolpyruvate <-> 2-phospho-D-glycerate | intracellular | 4.2.1.11 | eno | -
2-Phospho-D-glycerate 2,3-phosphomutase | 3-phospho-D-glycerate <-> 2-phospho-D-glycerate | intracellular | 5.4.2.1, 5.4.2.4 | gpmM | -
ITP:oxaloacetate carboxy-lyase (adding ITP; phosphoenolpyruvate-forming) | H(+) + CO(2) + phosphoenolpyruvate + IDP <-> ITP(3-) + oxaloacetate | intracellular | 4.1.1.32, 4.1.1.49 | ppc or MARHY_RS17420 | -
(S)-Lactate:NAD+ oxidoreductase | H(+) + NADH(2-) + pyruvate <-> (S)-lactate + NAD(+) | intracellular | 1.1.1.27 | MARHY_RS04330 | -
ATP:D-fructose-6-phosphate 1-phosphotransferase | H(+) + D-fructofuranose 1,6-bisphosphate(4-) + ADP <-> ATP + beta-D-fructofuranose 6-phosphate(2-) | intracellular | 2.7.1.11 | MARHY_RS04050 | -
alpha-D-Glucose 6-phosphate ketol-isomerase | beta-D-fructofuranose 6-phosphate(2-) <-> alpha-D-glucose 6-phosphate(2-) | intracellular | 5.3.1.9 | pgi | -
alpha-D-Glucose 1-phosphate 1,6-phosphomutase | alpha-D-glucose 6-phosphate(2-) <-> alpha-D-glucose 1-phosphate(2-) | intracellular | 5.4.2.10, 5.4.2.2, 5.4.2.5, 5.4.2.6, 5.4.2.8 | MARHY_RS19055 | -
alpha-D-Glucose 6-phosphate ketol-isomerase | alpha-D-glucose 6-phosphate(2-) <-> beta-D-glucose 6-phosphate(2-) | intracellular | 5.1.3.15, 5.3.1.9 | pgi or MARHY_RS08010 | -
D-glucose-6-phosphate aldose-ketose-isomerase | beta-D-fructofuranose 6-phosphate(2-) <-> beta-D-glucose 6-phosphate(2-) | intracellular | 5.3.1.9 | pgi | -
ATP:beta-D-glucose 6-phosphotransferase | H(+) + beta-D-glucose 6-phosphate(2-) + ADP <-> beta-D-glucose + ATP | intracellular | 2.7.1.1, 2.7.1.2 | glk | -
Polyphosphate:D-glucose 6-phosphotransferase | beta-D-glucose + an oligophosphate <-> an oligophosphate + beta-D-glucose 6-phosphate(2-) | intracellular | 2.7.1.63 | glk | -
Polyphosphate:D-glucose 6-phosphotransferase | an oligophosphate + alpha-D-glucose <-> an oligophosphate + alpha-D-glucose 6-phosphate(2-) | intracellular | 2.7.1.63 | glk | -
ATP:alpha-D-glucose 6-phosphotransferase | H(+) + alpha-D-glucose 6-phosphate(2-) + ADP <-> ATP + alpha-D-glucose | intracellular | 2.7.1.1, 2.7.1.2 | glk | -
alpha-D-Glucose 6-phosphate phosphohydrolase | H2O + alpha-D-glucose 6-phosphate(2-) <-> phosphate + alpha-D-glucose | intracellular | 3.1.3.9 | glk | -
ADP:D-glucose 6-phosphotransferase | H(+) + AMP + alpha-D-glucose 6-phosphate(2-) <-> ADP + alpha-D-glucose | intracellular | 2.7.1.147 | glk | -
ADP:D-glucose 6-phosphotransferase | H(+) + AMP + beta-D-glucose 6-phosphate(2-) <-> beta-D-glucose + ADP | intracellular | 2.7.1.147 | glk | -
D-Fructose-1,6-bisphosphate 1-phosphohydrolase | H2O + D-fructofuranose 1,6-bisphosphate(4-) <-> beta-D-fructofuranose 6-phosphate(2-) + phosphate | intracellular | 3.1.3.11 | MARHY_RS04050 | -
ADP:D-fructose-6-phosphate 1-phosphotransferase | H(+) + AMP + D-fructofuranose 1,6-bisphosphate(4-) <-> ADP + beta-D-fructofuranose 6-phosphate(2-) | intracellular | 2.7.1.146 | MARHY_RS04050 | -
ATP:3-phospho-D-glycerate 1-phosphotransferase | 3-phosphonato-D-glyceroyl phosphate(4-) + ADP <-> 3-phospho-D-glycerate + ATP | intracellular | 2.7.2.3 | MARHY_RS14190 | -
Acetate:CoA ligase (AMP-forming) | diphosphate(3-) + AMP + acetyl-CoA(4-) <-> CoA + acetate + ATP | intracellular | 6.2.1.1 | acs or MARHY_RS05270 | -
Acetate:CoA ligase (ADP-forming) | CoA + acetate + ATP <-> acetyl-CoA(4-) + ADP + phosphate | intracellular | 6.2.1.13 | acs or MARHY_RS05270 | -

Genes: MARHY_RS10540, fba, MARHY_RS01295, MARHY_RS04670, MARHY_RS15560, MARHY_RS15575, aceE, MARHY_RS03620, ilvN, MARHY_RS04325, MARHY_RS05610, ilvG, MARHY_RS15395, MARHY_RS09325, lpdA, aceF, MARHY_RS16110, pyk, ndk, ppsA, eno, gpmM, MARHY_RS06555, MARHY_RS16875, tpiA, MARHY_RS04050, pgi, MARHY_RS19055, glk, MARHY_RS08010, odhB, MARHY_RS10080, MARHY_RS09525, MARHY_RS09530, MARHY_RS09535, MARHY_RS14190, MARHY_RS17420, ppc, acs, MARHY_RS05270, MARHY_RS04330